One subsystem of AGORA2 Enterococcus faecalis M7, a genome-scale metabolic model of Enterococcus faecalis M7, version 2.01: 188 reactions and 122 genes.

reaction | equation | compartment | EC | gene rule | PMID
Demand for ATP, Cytosolic | ATP + H2O → ADP + H+ + phosphate | cytosol | - | - | -
DNA replication | → DNA replication | cytosol | - | EFM7_RS12755 and unknown gene and EFM7_RS06325 and EFM7_RS06015 and EFM7_RS13275 and EFM7_RS11650 and (WP_002356013.1 or EFM7_RS06010) and unknown gene and EFM7_RS09180 and EFM7_RS12750 and EFM7_RS09920 and unknown gene and EFM7_RS13185 and unknown gene and EFM7_RS06380 and EFM7_RS04140 and (EFM7_RS06025 or WP_002359210.1) and (WP_002364599.1 or EFM7_RS16440) and (EFM7_RS06030 or WP_002379833.1) and (EFM7_RS10230 or EFM7_RS05715) and (EFM7_RS04020 or EFM7_RS04025) and (EFM7_RS12595 or WP_002357484.1) and EFM7_RS09175 | -
Protein biosynthesis | → Protein biosynthesis | cytosol | - | EFM7_RS09030 and EFM7_RS06205 and EFM7_RS08960 and EFM7_RS09010 and EFM7_RS11435 and EFM7_RS06200 and (EFM7_RS15770 or EFM7_RS13365 or EFM7_RS05330) and EFM7_RS08585 and EFM7_RS08955 and EFM7_RS08930 and EFM7_RS09015 and EFM7_RS09005 and EFM7_RS03870 and EFM7_RS08995 and (EFM7_RS04130 or WP_002365369.1) and EFM7_RS08920 and EFM7_RS09040 and EFM7_RS07205 and EFM7_RS09940 and (EFM7_RS16200 or EFM7_RS16050) and EFM7_RS08910 and EFM7_RS12380 and EFM7_RS09045 and EFM7_RS11280 and EFM7_RS08750 and EFM7_RS05395 and EFM7_RS08965 and EFM7_RS14105 and EFM7_RS08950 and EFM7_RS08925 and EFM7_RS0103290 and EFM7_RS10025 and EFM7_RS09190 and EFM7_RS16435 and EFM7_RS16445 and EFM7_RS09195 and EFM7_RS09075 and EFM7_RS04095 and EFM7_RS11470 and EFM7_RS13375 and EFM7_RS12150 and EFM7_RS06830 and EFM7_RS09200 and EFM7_RS15325 and EFM7_RS14325 and EFM7_RS15850 and (EFM7_RS08045 or EFM7_RS15105) and EFM7_RS06575 and (EFM7_RS13065 or EFM7_RS04805) and EFM7_RS09080 and EFM7_RS09000 and EFM7_RS05570 and EFM7_RS05390 and EFM7_RS07055 and EFM7_RS05400 and unknown gene and EFM7_RS03895 and EFM7_RS08970 and EFM7_RS11010 and EFM7_RS11015 and EFM7_RS08990 and EFM7_RS15315 and EFM7_RS08975 and EFM7_RS11510 and (EFM7_RS08775 or WP_014524937.1) and EFM7_RS06005 and EFM7_RS09050 and EFM7_RS09035 and EFM7_RS07045 and EFM7_RS11465 and EFM7_RS15845 and (EFM7_RS15765 or EFM7_RS08980) and EFM7_RS09020 and EFM7_RS05575 and EFM7_RS09025 and EFM7_RS08985 and EFM7_RS16425 | -
RNA transcription | → RNA transcription | cytosol | - | EFM7_RS13645 and EFM7_RS08915 and EFM7_RS12060 and unknown gene and EFM7_RS15875 and EFM7_RS04030 and (WP_002356011.1 or EFM7_RS06000) and EFM7_RS08590 and unknown gene and EFM7_RS15880 and EFM7_RS10275 and EFM7_RS12065 and EFM7_RS07485 | -
Boundary reactions, cytosol, leaves the system: 2-(Hydroxymethyl)phenol; 4-Hydroxy-benzyl alcohol; 5-deoxyribose; 5-Methylthio-D-ribose; glycolaldehyde; Hydroquinone; Sodium; teichuronic acid (GlcA + GalNac, 45 repeating unit).
Boundary reactions, cytosol, both ways: 4,5-dihydroxy-2,3-pentanedione; Produced biomass; Peptidoglycan polymer (n-1 subunits).
Boundary reactions, extracellular space, both ways: 1,5-Diaminopentane; 2-Oxobutanoate; L-dopa; 4-Aminobenzoate; 4-Amino-5-hydroxymethyl-2-methylpyrimidine; 5-Fluorouracil; 5-Methyltetrahydrofolate; 7-Aminoclonazepam; chenodeoxycholate; Acetate; Acetaldehyde; N-acetyl-D-glucosamine; (R)-Acetoin; Adenine; Adenosine; Adenosylcobalamin; L-alanine; L-alanyl-L-aspartate; L-alanyl-L-glutamine; L-alanyl-L-glutamate; L-alanylglycine; L-alanyl-L-histidine; L-alanyl-L-leucine; L-alanyl-L-threonine; Allantoin; 7-Amino Nitrozepam; L-arabinose; Arbutin; L-arginine; Arsenobetaine; L-asparagine; L-aspartate; Biotin; calcium(2+); Cob(I)alamin; Cob(II)alamin; Cadmium; cellobiose; L-cysteinylglycine; Chloramphenicol; Choline; Cholate; Choline sulfate; Citrate; Chloride; Carbon dioxide; Co2+; L-Carnitine; cytosine; crotonobetaine; Cu2+; L-cysteine; Clonazepam; deoxycholic acid; Gemcitabine; 2,2-Difluorodeoxyuridine; glycochenodeoxycholate; Dopamine; 2-deoxy-D-ribose; Ethanolamine; Ethanol; 5-Fluorocytosine; Fe2+; Fe3+; Ferrichrome; Folate; Formate; D-Fructose; D-Galactose; galactitol; D-Glucosamine; gamma-butyrobetaine; glycocholate; D-glucose; D-gluconate; L-glutamine; L-glutamate; Glycine; Glycyl-L-asparagine; Glycyl-L-aspartate; glycine betaine; Glycerol; Gly-Cys; Glycyl-L-glutamine; Glycyl-L-glutamate; Glycylleucine; Glycyl-L-methionine; Glycylphenylalanine; Glycylproline; Glycyl-L-tyrosine; Guanine; proton; Water; Hydrogen sulfide; Hg2+; L-histidine; Hypoxanthine; L-isoleucine; potassium; Kestose (2 fru, 1 glc inulin-type fructo-oligosaccharide); Kestopentaose (4 fru, 1 glc inulin-type fructo-oligosaccharide); Kestotetraose (3 fru, 1 glc inulin-type fructo-oligosaccharide); L-lactate; Lactulose; Lactose; L-leucine; L-lysine; L-malate; Maltose; Maltohexaose; maltotriose; D-Mannose; D-Methionine; L-methionine; L-methionyl-L-alanine; L-methionine-R-sulfoxide; L-Methionine Sulfoxide; magnesium; Mn2+; D-Mannitol; Menaquinone 7; Menaquinone 8; Sodium; Nicotinate; Nitrosochloramphenicol; Ammonium; NMN; Nitrite; Nitrate; Nitrazepam, Benzalin, Neozepam; O2; Ornithine; Lead; L-phenylalanine; Protoheme; hydrogenphosphate; (R)-Pantothenate; Diphosphate; L-proline; Putrescine; Pyridoxamine; Pyridoxal; Pyridoxine; Pyruvate; Ubiquinone-8; R406; R788 (Fostamatinib); D-ribose; Riboflavin; Salicin.
Boundary reactions, extracellular space, both ways: D-glucitol; L-serine; sulfate; Spermidine; Succinate; Sucrose; Taurine; taurocholate; taurochenodeoxycholate; Taurodeoxycholic acid; 5,6,7,8-Tetrahydrofolate; Thiamin; L-threonine; trimethylamine; Trimethylamine N-oxide; Trehalose; L-tryptophan; Tyramine; L-tyrosine; uracil; L-valine; Xanthine; Zinc.

Genes: EFM7_RS12755, EFM7_RS06325, EFM7_RS06015, EFM7_RS13275, EFM7_RS11650, WP_002356013.1, EFM7_RS06010, EFM7_RS09180, EFM7_RS12750, EFM7_RS09920, EFM7_RS13185, EFM7_RS06380, EFM7_RS04140, EFM7_RS06025, WP_002359210.1, WP_002364599.1, EFM7_RS16440, EFM7_RS06030, WP_002379833.1, EFM7_RS10230, EFM7_RS05715, EFM7_RS04020, EFM7_RS04025, EFM7_RS12595, WP_002357484.1, EFM7_RS09175, EFM7_RS09030, EFM7_RS06205, EFM7_RS08960, EFM7_RS09010, EFM7_RS11435, EFM7_RS06200, EFM7_RS15770, EFM7_RS13365, EFM7_RS05330, EFM7_RS08585, EFM7_RS08955, EFM7_RS08930, EFM7_RS09015, EFM7_RS09005, EFM7_RS03870, EFM7_RS08995, EFM7_RS04130, WP_002365369.1, EFM7_RS08920, EFM7_RS09040, EFM7_RS07205, EFM7_RS09940, EFM7_RS16200, EFM7_RS16050, EFM7_RS08910, EFM7_RS12380, EFM7_RS09045, EFM7_RS11280, EFM7_RS08750, EFM7_RS05395, EFM7_RS08965, EFM7_RS14105, EFM7_RS08950, EFM7_RS08925, EFM7_RS0103290, EFM7_RS10025, EFM7_RS09190, EFM7_RS16435, EFM7_RS16445, EFM7_RS09195, EFM7_RS09075, EFM7_RS04095, EFM7_RS11470, EFM7_RS13375, EFM7_RS12150, EFM7_RS06830, EFM7_RS09200, EFM7_RS15325, EFM7_RS14325, EFM7_RS15850, EFM7_RS08045, EFM7_RS15105, EFM7_RS06575, EFM7_RS13065, EFM7_RS04805, EFM7_RS09080, EFM7_RS09000, EFM7_RS05570, EFM7_RS05390, EFM7_RS07055, EFM7_RS05400, EFM7_RS03895, EFM7_RS08970, EFM7_RS11010, EFM7_RS11015, EFM7_RS08990, EFM7_RS15315, EFM7_RS08975, EFM7_RS11510, EFM7_RS08775, WP_014524937.1, EFM7_RS06005, EFM7_RS09050, EFM7_RS09035, EFM7_RS07045, EFM7_RS11465, EFM7_RS15845, EFM7_RS15765, EFM7_RS08980, EFM7_RS09020, EFM7_RS05575, EFM7_RS09025, EFM7_RS08985, EFM7_RS16425, EFM7_RS13645, EFM7_RS08915, EFM7_RS12060, EFM7_RS15875, EFM7_RS04030, WP_002356011.1, EFM7_RS06000, EFM7_RS08590, EFM7_RS15880, EFM7_RS10275, EFM7_RS12065, EFM7_RS07485

Subsystem: Exchange/demand reaction